One subsystem of TBhypo2152 (celawson87/reverseEcology), a genome-scale metabolic model of an organism or community that the file does not name: 4 reactions and 4 genes.
The model file names no subsystems; reactions are grouped by the subsystem or pathway that their identifiers have in BiGG, VMH, KEGG or MetaCyc, so a group may be only a fragment of its pathway.

1. Phosphoenolpyruvate:UDP-N-acetyl-D-glucosamine, EC 2.5.1.7
   UDP-N-acetylglucosamine + Phosphoenolpyruvate <=> Phosphate + H+ + UDP-N-acetylglucosamine enolpyruvate  (cytosol)
   Genes: TBhypo2152_CDS_681

2. UDP-N-acetylmuramate:NADP+ oxidoreductase, EC 1.1.1.158, 1.3.1.98
   NADP + UDP-MurNAc <=> NADPH + H+ + UDP-N-acetylglucosamine enolpyruvate  (cytosol)
   Genes: TBhypo2152_CDS_588

3. UDP-N-acetyl-D-glucosamine 4-epimerase, EC 5.1.3.2, 5.1.3.7
   UDP-N-acetylglucosamine <=> UDP-N-acetyl-D-galactosamine  (cytosol)
   Genes: TBhypo2152_CDS_440

4. D-Glucosamine 1-phosphate 1,6-phosphomutase, EC 5.4.2.10
   D-Glucosamine1-phosphate <=> D-Glucosamine phosphate  (cytosol)
   Genes: TBhypo2152_CDS_461

Genes: TBhypo2152_CDS_681, TBhypo2152_CDS_440, TBhypo2152_CDS_461, TBhypo2152_CDS_588

Subsystem: Amino sugar and nucleotide sugar metabolism